Lactobacillus delbrueckii subsp. sunkii strain JCM 17838 (Tjmoutinho/Lactobacillus): Glyoxylate and dicarboxylate metabolism
Organism: Lactobacillus delbrueckii subsp. allosunkii
5 reactions and 4 genes.
The model file names no subsystems; reactions are grouped by the subsystem or pathway that their identifiers have in BiGG, VMH, KEGG or MetaCyc, so a group may be only a fragment of its pathway.

1. glycine synthase (rxn00908_c), EC 1.4.4.2, 1.8.1.4, 2.1.2.10
   NAD + Glycine + Tetrahydrofolate <-> NADH + CO2 + NH3 + 5-10-Methylenetetrahydrofolate  (cytosol)
   Genes: 1050107_._3_._peg_._1313

2. 2-Phosphoglycolate phosphohydrolase (rxn00980_c), EC 3.1.3.18
   H2O + 2-Phosphoglycolate -> Phosphate + Glycolate  (cytosol)
   Genes: 1050107_._3_._peg_._986

3. Glycolate:NADP+ oxidoreductase (rxn00324_c), EC 1.1.1.26, 1.1.1.79
   NADP + Glycolate <-> NADPH + Glyoxalate + H+  (cytosol)
   Genes: 1050107_._3_._peg_._804 and 1050107_._3_._peg_._804

4. Glycolate:NAD+ oxidoreductase (rxn00512_c), EC 1.1.1.26, 1.1.1.29, 1.1.99.14
   NAD + Glycolate <-> NADH + Glyoxalate + H+  (cytosol)
   Genes: (1050107_._3_._peg_._804 and 1050107_._3_._peg_._804) or 1050107_._3_._peg_._804

5. hydroxypyruvate carboxy-lyase (glycolaldehyde-forming) (rxn01014_c), EC 4.1.1.40
   H+ + Hydroxypyruvate <-> CO2 + Glycolaldehyde  (cytosol)
   Genes: 1050107_._3_._peg_._1431